One subsystem of AGORA2 Staphylococcus aureus subsp aureus USA300 FPR3757, a genome-scale metabolic model of Staphylococcus aureus subsp aureus USA300 FPR3757, version 2.01: 24 reactions and 26 genes.

1. Methyltransferase, EC 2.1.1.-
   5 Methyltetrahydropteroyltri L glutamate + S-Adenosyl-L-homocysteine + proton <=> S-Adenosyl-L-methionine + Tetrahydropteroyltri L glutamate  (cytosol)
   Genes: g.1556.peg.2815

2. Adenosylhomocysteinase, EC 3.3.1.1
   S-Adenosyl-L-homocysteine + Water <=> Adenosine + L-homocysteine  (cytosol)
   Genes: g.1556.peg.1202

3. Cystathionine Beta-Synthase, EC 4.2.1.22
   L-homocysteine + L-serine => L-cystathionine + Water  (cytosol)
   Genes: 451515.3.505_8.peg or 451515.3.559_5.peg

4. Cystathionine G-Lyase, EC 4.4.1.1
   L-cystathionine + Water => 2-Oxobutanoate + L-cysteine + Ammonium  (cytosol)
   Genes: g.1556.peg.2060

5. Cysteine Desulfhydrase, EC 4.4.1.1
   L-cysteine + Water => Hydrogen sulfide + Ammonium + Pyruvate  (cytosol)
   Genes: g.1556.peg.2060 or g.1556.peg.2244

6. cysteine synthase, EC 2.5.1.47
   O-Acetyl-L-serine + Hydrogen sulfide => Acetate + L-cysteine + proton  (cytosol)
   Genes: 451515.3.505_8.peg or 451515.3.559_5.peg

7. cysteine synthase (Thiosulfate), EC 2.5.1.47
   O-Acetyl-L-serine + Reduced thioredoxin + thiosulfate(2-) <=> Acetate + L-cysteine + proton + Sulfite + Oxidized thioredoxin  (cytosol)
   Genes: 451515.3.peg.559

8. Cystathionine Beta-Synthase (sulfide-forming)
   L-cysteine + L-homocysteine => L-cystathionine + Hydrogen sulfide  (cytosol)

9. cystathionine b-lyase, EC 4.4.1.8
   L-cystathionine + Water => L-homocysteine + Ammonium + Pyruvate  (cytosol)
   Genes: 451515.3.422_18.peg

10. Methionine Synthase, EC 2.1.1.13
   5-Methyltetrahydrofolate + L-homocysteine => proton + L-methionine + 5,6,7,8-Tetrahydrofolate  (cytosol)

11. Methionine Adenosyltransferase, EC 2.5.1.6
   ATP + Water + L-methionine => S-Adenosyl-L-methionine + hydrogenphosphate + Diphosphate  (cytosol)
   Genes: g.1556.peg.704

12. L-methionine-S-oxide reductase, reversible, EC 1.8.4.13, 1.8.4.14
   L-Methionine Sulfoxide + Reduced thioredoxin <=> Water + L-methionine + Oxidized thioredoxin  (cytosol)
   Genes: g.1556.peg.675 or g.1556.peg.1410 or g.1556.peg.800

13. 5 methyltetrahydropteroyltriglutamate homocysteine S methyltransferase, EC 2.1.1.14
   5 Methyltetrahydropteroyltri L glutamate + L-homocysteine => L-methionine + Tetrahydropteroyltri L glutamate  (cytosol)
   Genes: 451515.3.420_18.peg

14. O-succinylhomoserine lyase reversible, EC 4.2.99.9
   L-cysteine + O-Succinyl-L-homoserine <=> L-cystathionine + proton + Succinate  (cytosol)
   Genes: 451515.3.peg.423

15. O-succinylhomoserine lyase (H2S), irreversible, EC 4.2.99.9
   Hydrogen sulfide + O-Succinyl-L-homoserine => proton + L-homocysteine + Succinate  (cytosol)
   Genes: 451515.3.peg.423

16. O-Acetyl-L-homoserine succinate-lyase (adding cysteine), EC 2.5.1.48
   O-Acetyl-L-homoserine + L-cysteine => Acetate + L-cystathionine + proton  (cytosol)
   Genes: 451515.3.423.peg

17. S-adenosylhomocysteine nucleosidase reversible, EC 3.2.2.9
   S-Adenosyl-L-homocysteine + Water <=> Adenine + S-Ribosyl-L-homocysteine  (cytosol)
   Genes: g.1556.peg.295 and g.1556.peg.295

18. S-ribosylhomocysteine cleavage enzyme, EC 4.4.1.21
   S-Ribosyl-L-homocysteine => 4,5-dihydroxy-2,3-pentanedione + L-homocysteine  (cytosol)
   Genes: g.1556.peg.1678

19. homoserine O-trans-acetylase, EC 2.3.1.31
   Acetyl-CoA + L-homoserine <=> O-Acetyl-L-homoserine + Coenzyme A  (cytosol)
   Genes: 451515.3.59.peg

20. 3-Mercaptolactate:NAD+ Oxidoreductase, EC 1.1.1.27
   3-Mercaptolactate + Nicotinamide adenine dinucleotide <=> proton + 3-mercaptopyruvate + Nicotinamide adenine dinucleotide - reduced  (cytosol)
   Genes: g.1556.peg.1966 or g.1556.peg.2365

21. 3-Mercaptopyruvate Sulfurtransferase, EC 2.8.1.2
   hydrogen cyanide + 3-mercaptopyruvate => proton + Pyruvate + thiocyanate  (cytosol)
   Genes: g.1556.peg.1132

22. Serine acetyltransferase (EC 2.3.1.30)
   Acetyl-CoA + L-serine => O-Acetyl-L-serine + Coenzyme A  (cytosol)
   Genes: 451515.3.1412_3.peg or 451515.3.575_1.peg

23. O-succinylhomoserine lyase (elimination)
   Water + O-Succinyl-L-homoserine => 2-Oxobutanoate + proton + Ammonium + Succinate  (cytosol)
   Genes: g.1556.peg.2329

24. L-Serine Ammonia-Lyase Ec:4.3.1.17
   L-serine => Ammonium + Pyruvate  (cytosol)
   Genes: g.1556.peg.1596 and g.1556.peg.1501

Subsystem: Methionine and cysteine metabolism